A KEGG organism pathway
Organism: Clostridium sp. LQ25 (Prokaryotes > Bacteria > Clostridia > Clostridium)
Projected from a reference pathway through KEGG orthologs, so not all of it need apply to this organism.
Only part of this genome's gene assignments is listed here.

## Reaction sequence 1 (genes listed for only part of it)
Step 1: L-Glutamate => L-Glutamyl-tRNA(Glu). tRNA(Glu) + L-Glutamate + ATP <=> L-Glutamyl-tRNA(Glu) + Diphosphate + AMP (R05578, EC 6.1.1.17). Catalysed by glutamyl-tRNA synthetase: gltX (ONV75_05550).
Step 2: L-Glutamyl-tRNA(Glu) => (S)-4-Amino-5-oxopentanoate. L-Glutamyl-tRNA(Glu) + NADPH + H+ <=> (S)-4-Amino-5-oxopentanoate + tRNA(Glu) + NADP+ (R04109, EC 1.2.1.70). Catalysed by glutamyl-tRNA reductase: hemA (ONV75_13275).
Step 3: (S)-4-Amino-5-oxopentanoate => 5-Aminolevulinate. 5-Aminolevulinate <=> (S)-4-Amino-5-oxopentanoate (R02272, EC 5.4.3.8). Catalysed by glutamate-1-semialdehyde 2,1-aminomutase: hemL (ONV75_13250).
Step 4: 5-Aminolevulinate => Porphobilinogen. 2 5-Aminolevulinate <=> Porphobilinogen + 2 H2O (R00036, EC 4.2.1.24). Catalysed by porphobilinogen synthase: hemB (ONV75_13255).
Step 5: Porphobilinogen => Hydroxymethylbilane. 4 Porphobilinogen + H2O <=> Hydroxymethylbilane + 4 Ammonia (R00084, EC 2.5.1.61). Catalysed by hydroxymethylbilane synthase: hemC (ONV75_13265).
Step 6: Hydroxymethylbilane => Uroporphyrinogen III. Hydroxymethylbilane <=> Uroporphyrinogen III + H2O (R03165, EC 4.2.1.75). Catalysed by uroporphyrinogen III methyltransferase / synthase: cobA (ONV75_13260).
Step 7: Uroporphyrinogen III => Coproporphyrinogen III. Reaction R03197.
Step 8: Coproporphyrinogen III => Protoporphyrinogen IX. Reaction R03220 or R06895.
Step 9: Protoporphyrinogen IX => Protoporphyrin. Reaction R03222 or R09489 or R12605.
Step 10: Protoporphyrin => Heme. Reaction R00310.

## Further reactions
  Uroporphyrinogen III => Precorrin 2. 2 S-Adenosyl-L-methionine + Uroporphyrinogen III <=> 2 S-Adenosyl-L-homocysteine + Precorrin 2 (R03194, EC 2.1.1.107). Catalysed by uroporphyrinogen III methyltransferase / synthase: cobA.
  Cobalt-factor III => Cobalt-precorrin 4. S-Adenosyl-L-methionine + Cobalt-factor III + Reduced acceptor <=> S-Adenosyl-L-homocysteine + Cobalt-precorrin 4 + Acceptor (R11580, EC 2.1.1.272). Catalysed by precorrin-3B C17-methyltransferase / cobalt-factor III methyltransferase: cobJ (ONV75_13370).
  Cobalt-precorrin 4 => Cobalt-precorrin 5A. Cobalt-precorrin 4 + S-Adenosyl-L-methionine <=> Cobalt-precorrin 5A + S-Adenosyl-L-homocysteine (R05810, EC 2.1.1.271). Catalysed by precorrin-4/cobalt-precorrin-4 C11-methyltransferase: cobM (ONV75_13380).
  Cobalt-precorrin 5A => Cobalt-precorrin 5B. Cobalt-precorrin 5A + H2O <=> Cobalt-precorrin 5B + Acetaldehyde (R07772, EC 3.7.1.12). Catalysed by cobalt-precorrin 5A hydrolase: cbiG (ONV75_13375).
  Cobalt-precorrin 5B => Cobalt-precorrin 6. Cobalt-precorrin 5B + S-Adenosyl-L-methionine <=> Cobalt-precorrin 6 + S-Adenosyl-L-homocysteine (R07773, EC 2.1.1.195). Catalysed by cobalt-precorrin-5B (C1)-methyltransferase: cbiD (ONV75_13400).
  Cobalt-dihydro-precorrin 6 => Cobalt-precorrin 7. Cobalt-dihydro-precorrin 6 + S-Adenosyl-L-methionine <=> Cobalt-precorrin 7 + S-Adenosyl-L-homocysteine + CO2 (R07774, EC 2.1.1.196). Catalysed by cobalt-precorrin-6B (C15)-methyltransferase: cbiT (ONV75_13390).
  Cobalt-precorrin 7 => Cobalt-precorrin 8. Cobalt-precorrin 7 + S-Adenosyl-L-methionine <=> Cobalt-precorrin 8 + S-Adenosyl-L-homocysteine (R07775, EC 2.1.1.289). Catalysed by cobalt-precorrin-7 (C5)-methyltransferase: cbiE (ONV75_13395).
  Precorrin 3B => Precorrin 4. S-Adenosyl-L-methionine + Precorrin 3B <=> S-Adenosyl-L-homocysteine + Precorrin 4 (R05180, EC 2.1.1.131). Catalysed by precorrin-3B C17-methyltransferase / cobalt-factor III methyltransferase: cobJ.
  Precorrin 4 => Precorrin 5. S-Adenosyl-L-methionine + Precorrin 4 <=> S-Adenosyl-L-homocysteine + Precorrin 5 (R05181, EC 2.1.1.133). Catalysed by precorrin-4/cobalt-precorrin-4 C11-methyltransferase: cobM.

This pathway is Porphyrin metabolism - Clostridium sp. LQ25.
KEGG pathway clol00860
Class: Metabolism > Metabolism of cofactors and vitamins
